# Biosynthesis of siderophore group nonribosomal peptides - Yersinia pestis Harbin 35 (biovar Medievalis)
KEGG pathway yph01053
Organism: Yersinia pestis Harbin 35 (biovar Medievalis) (Prokaryotes > Bacteria > Enterobacteria > Yersinia)
The steps and any description are KEGG's general ones. This genome's genes are matched to them by orthology.
Class: Metabolism > Metabolism of terpenoids and polyketides

[Reactions]
* Chorismate <=> Isochorismate (R01717, EC 5.4.4.2). Catalysed by menaquinone-specific isochorismate synthase: menF (YPC_1593).
* 2,3-Dihydroxybenzoate => Enterochelin. 6 ATP + 3 2,3-Dihydroxybenzoate + 3 L-Serine <=> Enterochelin + 6 AMP + 6 Diphosphate (R07644, EC 6.3.2.14). Catalysed by enterobactin synthetase component D / holo-[acyl-carrier protein] synthase: YPC_2561.

[Other genes on the map]
* YPC_0771: yersiniabactin biosynthetic protein YbtU [K12241]
